metaCycRxns (SysBioChalmers/RAVEN): pregnenolone biosynthesis
Organism: an organism or community that the file does not name
3 reactions.

- Cholesterol + O2 + 2 H+ + 2 Reduced-adrenal-ferredoxins → 22beta-Hydroxycholesterol + 2 Oxidized-adrenal-ferredoxins + H2O. rxn01965, no gene assigned.
- 22beta-Hydroxycholesterol + O2 + 2 H+ + 2 Reduced-adrenal-ferredoxins → 20alpha,22beta-Dihydroxycholesterol + 2 Oxidized-adrenal-ferredoxins + H2O. 22-beta-hydroxycholesterol 20-alpha-hydroxylation, no gene assigned.
- 20alpha,22beta-Dihydroxycholesterol + O2 + 2 H+ + 2 Reduced-adrenal-ferredoxins → Isohexanal + 2 Oxidized-adrenal-ferredoxins + Pregnenolone + 2 H2O. RXN66-339, no gene assigned.